One subsystem of Gut microbiome atlas model msp_1040c, a genome-scale metabolic model of Colibacter massiliensis (metagenomic species pangenome msp_1040c): 11 reactions.
The model file names no subsystems; reactions are grouped by the subsystem or pathway that their identifiers have in BiGG, VMH, KEGG or MetaCyc, so a group may be only a fragment of its pathway.

reaction | equation | compartment | EC | gene rule | PMID
ATP:D-ribose 5-phosphotransferase | ATP + D-Ribose => ADP + ribose-5-phosphate | cytosol | 2.7.1.15 | - | -
ATP:D-ribose-5-phosphate pyrophosphotransferase | ATP + ribose-5-phosphate => AMP + PRPP | cytosol | 2.7.6.1 | - | -
D-Ribose-5-phosphate ketol-isomerase | ribose-5-phosphate <=> D-Ribulose5-phosphate | cytosol | 5.3.1.6 | - | -
6-Phospho-D-gluconate:NADP+ 2-oxidoreductase (decarboxylating) | NADP + 6-Phospho-D-gluconate <=> NADPH + CO2 + D-Ribulose5-phosphate | cytosol | 1.1.1.44 | - | -
D-Ribulose-5-phosphate 3-epimerase | D-Ribulose5-phosphate <=> D-Xylulose5-phosphate | cytosol | 5.1.3.1 | - | -
D-Ribose 1,5-phosphomutase | Ribose 1-phosphate <=> ribose-5-phosphate | cytosol | 5.4.2.2, 5.4.2.7 | - | -
ATP:2-dehydro-3-deoxy-D-gluconate 6-phosphotransferase | ATP + 2-keto-3-deoxygluconate => ADP + 2-Keto-3-deoxy-6-phosphogluconate | cytosol | 2.7.1.45 | - | -
ATP:D-Gluconate 6-phosphotransferase | ATP + GLCN => ADP + 6-Phospho-D-gluconate | cytosol | 2.7.1.12 | - | -
2-Deoxy-D-ribose 1-phosphate 1,5-phosphomutase | deoxyribose-1-phosphate <=> deoxyribose-5-phosphate | cytosol | 5.4.2.7 | - | -
2-Deoxy-D-ribose-5-phosphate acetaldehyde-lyase | deoxyribose-5-phosphate <=> Acetaldehyde + Glyceraldehyde3-phosphate | cytosol | 4.1.2.4 | - | -
Sedoheptulose-7-phosphate:D-glyceraldehyde-3-phosphate | Glyceraldehyde3-phosphate + Sedoheptulose7-phosphate => ribose-5-phosphate + D-Xylulose5-phosphate | cytosol | 2.2.1.1 | - | -

Subsystem: Pentose phosphate pathway